Transport in an organism or community that the file does not name (part 1 of 3)
Subsystem of S64_minglc_871_04-11-2021 (andreas-wagner-uzh/community-assembly-2022), a genome-scale metabolic model of an organism or community that the file does not name. It holds 775 reactions.
The model file names no subsystems; reactions are grouped by the subsystem or pathway that their identifiers have in BiGG, VMH, KEGG or MetaCyc, so a group may be only a fragment of its pathway.

- 14glucan [extracellular space] -> 14glucan [periplasm]. ijo1366_T_ECOLI_1392_14GLUCANtexi, no gene assigned.
- 14glucan [periplasm] + H2O [cytosol] + ATP [cytosol] -> 14glucan [cytosol] + ADP [cytosol] + Phosphate [cytosol] + H+ [cytosol]. ijo1366_T_ECOLI_1393_14GLUCANabcpp, no gene assigned.
- sulfac [extracellular space] <-> sulfac [periplasm]. ijo1366_T_ECOLI_2034_SULFACtex, no gene assigned.
- H2O [cytosol] + ATP [cytosol] + sulfac [periplasm] -> ADP [cytosol] + Phosphate [cytosol] + H+ [cytosol] + Sulfoacetate [cytosol]. ijo1366_T_ECOLI_1633_SULFACabcpp, no gene assigned.
- acolipa [periplasm] -> acolipa [extracellular space]. ECOLI_1464_ACOLIPAtex_nottransport, no gene assigned.
- D-Malate [extracellular space] <-> D-Malate [periplasm]. ijo1366_T_ECOLI_1935_MALDtex, no gene assigned.
- 2 H+ [periplasm] + D-Malate [periplasm] -> 2 H+ [cytosol] + mal-D [cytosol]. ijo1366_T_ECOLI_1367_MALDt2_2pp, no gene assigned.
- Glycerate [extracellular space] <-> Glycerate [periplasm]. ijo1366_T_ECOLI_1818_GLYCAtex, no gene assigned.
- H+ [periplasm] + Glycerate [periplasm] <-> H+ [cytosol] + glyc-R [cytosol]. ijo1366_T_ECOLI_1819_GLYCAt2rpp, no gene assigned.
- H2O [cytosol] + ATP [cytosol] + 4-(Trimethylammonio)but-2-enoate [periplasm] -> ADP [cytosol] + Phosphate [cytosol] + H+ [cytosol] + 4-(Trimethylammonio)but-2-enoate [cytosol]. ijo1366_T_ECOLI_1544_CTBTabcpp, no gene assigned.
- H+ [periplasm] + 4-(Trimethylammonio)but-2-enoate [periplasm] <-> H+ [cytosol] + 4-(Trimethylammonio)but-2-enoate [cytosol]. ijo1366_T_ECOLI_1677_CTBTt2rpp, no gene assigned.
- H2O [cytosol] + ATP [cytosol] + 1,2-dioctadec-11-enoyl-sn-glycerol 3-phosphate [cytosol] -> ADP [cytosol] + Phosphate [cytosol] + H+ [cytosol] + pa181 [periplasm]. ijo1366_T_ECOLI_1603_PA181abcpp, no gene assigned.
- dAMP [extracellular space] <-> dAMP [periplasm]. ijo1366_T_ECOLI_1693_DAMPtex, no gene assigned.
- 2,5-Diaminopentanoate [extracellular space] <-> 2,5-Diaminopentanoate [periplasm]. ijo1366_T_ECOLI_1997_ORNtex, no gene assigned.
- H2O [cytosol] + ATP [cytosol] + 2,5-Diaminopentanoate [periplasm] -> ADP [cytosol] + Phosphate [cytosol] + H+ [cytosol] + orn [cytosol]. ijo1366_T_ECOLI_1596_ORNabcpp, no gene assigned.
- ptrc [periplasm] + orn [cytosol] <-> Putrescine [cytosol] + 2,5-Diaminopentanoate [periplasm]. ijo1366_T_ECOLI_1996_PTRCORNt7pp, no gene assigned.
- arg-L [periplasm] + orn [cytosol] <-> L-Arginine [cytosol] + 2,5-Diaminopentanoate [periplasm]. ijo1366_T_ECOLI_1510_ARGORNt7pp, no gene assigned.
- L-Arginine [cytosol] + H+ [periplasm] -> arg-L [periplasm] + H+ [cytosol]. ijo1366_T_ECOLI_1507_ARGt3pp, no gene assigned.
- arg-L [extracellular space] <-> arg-L [periplasm]. ijo1366_T_ECOLI_1508_ARGtex, no gene assigned.
- H2O [cytosol] + ATP [cytosol] + arg-L [periplasm] -> ADP [cytosol] + Phosphate [cytosol] + L-Arginine [cytosol] + H+ [cytosol]. ijo1366_T_ECOLI_1509_ARGabcpp, no gene assigned.
- arg-L [periplasm] + agm [cytosol] <-> L-Arginine [cytosol] + agm [periplasm]. ijo1366_T_ECOLI_1476_ARGAGMt7pp, no gene assigned.
- agm [extracellular space] <-> agm [periplasm]. ijo1366_T_ECOLI_1477_AGMtex, no gene assigned.
- Fumarate [extracellular space] <-> Fumarate [periplasm]. ijo1366_T_ECOLI_1763_FUMtex, no gene assigned.
- 2 H+ [periplasm] + Fumarate [periplasm] -> 2 H+ [cytosol] + fum [cytosol]. ijo1366_T_ECOLI_1764_FUMt2_2pp, no gene assigned.
- Succinate [cytosol] + Fumarate [periplasm] <-> succ [periplasm] + fum [cytosol]. T_ECOLI_1766_SUCFUMtpp, no gene assigned.
- Succinate [extracellular space] <-> succ [periplasm]. ijo1366_T_ECOLI_2032_SUCCtex, no gene assigned.
- succ [periplasm] + 2 H+ [periplasm] -> Succinate [cytosol] + 2 H+ [cytosol]. ijo1366_T_ECOLI_1373_SUCCt2_2pp, no gene assigned.
- Succinate [cytosol] + tartr-L [periplasm] <-> succ [periplasm] + tartr-L [cytosol]. ijo1366_T_ECOLI_2031_TARTRt7pp, no gene assigned.
- succ [periplasm] + 3 H+ [periplasm] -> Succinate [cytosol] + 3 H+ [cytosol]. ijo1366_T_ECOLI_1377_SUCCt2_3pp, no gene assigned.
- Succinate [cytosol] + H+ [periplasm] -> succ [periplasm] + H+ [cytosol]. ijo1366_T_ECOLI_1879_SUCCt3pp, no gene assigned.
- Succinate [cytosol] + cit [periplasm] -> succ [periplasm] + Citrate [cytosol]. ijo1366_T_ECOLI_1658_CITt7pp, no gene assigned.
- H+ [periplasm] + Citrate [cytosol] -> H+ [cytosol] + cit [periplasm]. Citrate transport out via proton antiport (periplasm), no gene assigned.
- cit [extracellular space] <-> cit [periplasm]. ijo1366_T_ECOLI_1657_CITtex, no gene assigned.
- 3 H+ [periplasm] + Fumarate [periplasm] -> 3 H+ [cytosol] + fum [cytosol]. ijo1366_T_ECOLI_1765_FUMt2_3pp, no gene assigned.
- maltpt [extracellular space] -> maltpt [periplasm]. ijo1366_T_ECOLI_1940_MALTPTtexi, no gene assigned.
- H2O [cytosol] + ATP [cytosol] + maltpt [periplasm] -> ADP [cytosol] + Phosphate [cytosol] + H+ [cytosol] + Maltopentaose [cytosol]. ijo1366_T_ECOLI_1584_MALTPTabcpp, no gene assigned.
- 2agpe181 [periplasm] -> 2-Acyl-sn-glycero-3-phosphoethanolamine (n-C18:1) [cytosol]. ijo1366_T_ECOLI_1410_2AGPE181tipp, no gene assigned.
- 2hdecg3p [periplasm] -> 2-hexadecanoyl-sn-glycerol 3-phosphate [cytosol]. ijo1366_T_ECOLI_1426_2AGPA160tipp, no gene assigned.
- Sorbitol [extracellular space] <-> Sorbitol [periplasm]. ijo1366_T_ECOLI_2022_SBTtex, no gene assigned.
- Phosphoenolpyruvate [cytosol] + Sorbitol [periplasm] -> Pyruvate [cytosol] + sbt6p [cytosol]. ijo1366_T_ECOLI_2001_SBTptspp, no gene assigned.
- pyr [periplasm] + H+ [periplasm] <-> Pyruvate [cytosol] + H+ [cytosol]. ijo1366_T_ECOLI_1874_PYRt2rpp, no gene assigned.
- Propanal [cytosol] <-> Propanal [periplasm]. ijo1366_T_ECOLI_2009_PPALtpp, no gene assigned.
- ppal [extracellular space] <-> Propanal [periplasm]. ijo1366_T_ECOLI_2010_PPALtex, no gene assigned.
- progly [extracellular space] <-> progly [periplasm]. ijo1366_T_ECOLI_2014_PROGLYtex, no gene assigned.
- H2O [cytosol] + ATP [cytosol] + progly [periplasm] -> ADP [cytosol] + Phosphate [cytosol] + H+ [cytosol] + L-Prolinylglycine [cytosol]. ijo1366_T_ECOLI_1628_PROGLYabcpp, no gene assigned.
- H+ [periplasm] + fe3dcit [extracellular space] -> H+ [cytosol] + fe3dcit [periplasm]. ijo1366_T_ECOLI_1737_FE3DCITtonex, no gene assigned.
- H2O [cytosol] + ATP [cytosol] + fe3dcit [periplasm] -> ADP [cytosol] + Phosphate [cytosol] + H+ [cytosol] + 2 Citrate [cytosol] + fe3 [cytosol]. ijo1366_T_ECOLI_1553_FE3DCITabcpp, no gene assigned.
- urea [extracellular space] <-> urea [periplasm]. ijo1366_T_ECOLI_2064_UREAtex, no gene assigned.
- urea [periplasm] <-> urea [cytosol]. ijo1366_T_ECOLI_2065_UREAtpp, no gene assigned.
- orot [extracellular space] <-> orot [periplasm]. ijo1366_T_ECOLI_1998_OROTtex, no gene assigned.
- 2 H+ [periplasm] + orot [periplasm] -> 2 H+ [cytosol] + orot [cytosol]. ijo1366_T_ECOLI_1372_OROTt2_2pp, no gene assigned.
- acmum [extracellular space] -> acmum [periplasm]. ijo1366_T_ECOLI_1460_ACMUMtex, no gene assigned.
- Phosphoenolpyruvate [cytosol] + acmum [periplasm] -> Pyruvate [cytosol] + N-acetylmuramate 6-phosphate [cytosol]. ijo1366_T_ECOLI_1461_ACMUMptspp, no gene assigned.
- lcts [extracellular space] <-> LACT [periplasm]. ijo1366_T_ECOLI_1929_LCTStex, no gene assigned.
- H+ [periplasm] + LACT [periplasm] <-> H+ [cytosol] + LACT [cytosol]. ijo1366_T_ECOLI_1853_LCTStpp, no gene assigned.
- H+ [periplasm] + LACT [cytosol] -> H+ [cytosol] + LACT [periplasm]. ijo1366_T_ECOLI_1852_LCTSt3ipp, no gene assigned.
- H2S [cytosol] -> h2s [periplasm]. ijo1366_T_ECOLI_1903_H2St1pp, no gene assigned.
- h2s [extracellular space] <-> h2s [periplasm]. ijo1366_T_ECOLI_1904_H2Stex, no gene assigned.
- mmet [extracellular space] <-> mmet [periplasm]. ijo1366_T_ECOLI_1957_MMETtex, no gene assigned.
- H+ [periplasm] + mmet [periplasm] -> H+ [cytosol] + mmet [cytosol]. ijo1366_T_ECOLI_1860_MMETt2pp, no gene assigned.
- manglyc [extracellular space] <-> manglyc [periplasm]. ijo1366_T_ECOLI_1947_MANGLYCtex, no gene assigned.
- Phosphoenolpyruvate [cytosol] + manglyc [periplasm] -> Pyruvate [cytosol] + 2(alpha-D-Mannosyl-6-phosphate)-D-glycerate [cytosol]. ijo1366_T_ECOLI_1948_MANGLYCptspp, no gene assigned.
- fuc-L [extracellular space] <-> fuc-L [periplasm]. ijo1366_T_ECOLI_1761_FUCtex, no gene assigned.
- H+ [periplasm] + fuc-L [periplasm] <-> H+ [cytosol] + fuc-L [cytosol]. ijo1366_T_ECOLI_1762_FUCtpp, no gene assigned.
- glcn [extracellular space] <-> glcn [periplasm]. ijo1366_T_ECOLI_1800_GLCNtex, no gene assigned.
- H+ [periplasm] + glcn [periplasm] <-> H+ [cytosol] + glcn [cytosol]. ijo1366_T_ECOLI_1801_GLCNt2rpp, no gene assigned.
- sucr [extracellular space] <-> sucr [periplasm]. ijo1366_T_ECOLI_2033_SUCRtex, no gene assigned.
- Phosphoenolpyruvate [cytosol] + sucr [periplasm] -> Pyruvate [cytosol] + suc6p [cytosol]. ijo1366_T_ECOLI_2002_SUCptspp, no gene assigned.
- H2O [cytosol] + ATP [cytosol] + crn [periplasm] -> ADP [cytosol] + Phosphate [cytosol] + H+ [cytosol] + crn [cytosol]. ijo1366_T_ECOLI_1543_CRNabcpp, no gene assigned.
- H+ [periplasm] + crn [periplasm] <-> H+ [cytosol] + crn [cytosol]. ijo1366_T_ECOLI_1674_CRNt2rpp, no gene assigned.
- pnto-R [extracellular space] <-> pnto-R [periplasm]. ijo1366_T_ECOLI_2007_PNTOtex, no gene assigned.
- pnto-R [periplasm] + na1 [periplasm] -> pnto-R [cytosol] + na1 [cytosol]. ijo1366_T_ECOLI_1969_PNTOt4pp, no gene assigned.
- H+ [periplasm] + na1 [cytosol] -> H+ [cytosol] + na1 [periplasm]. ijo1366_T_ECOLI_1864_NAt3pp, no gene assigned.
- gly [periplasm] + na1 [periplasm] -> Glycine [cytosol] + na1 [cytosol]. ijo1366_T_ECOLI_1813_GLYt4pp, no gene assigned.
- gly [periplasm] + H+ [periplasm] <-> Glycine [cytosol] + H+ [cytosol]. ijo1366_GLYt2pp_copy2, no gene assigned.
- 2 H+ [periplasm] + na1 [cytosol] -> 2 H+ [cytosol] + na1 [periplasm]. ijo1366_T_ECOLI_1369_NAt3_2pp, no gene assigned.
- glu-L [periplasm] + na1 [periplasm] -> L-Glutamate [cytosol] + na1 [cytosol]. ijo1366_T_ECOLI_1810_GLUt4pp, no gene assigned.
- glu-L [periplasm] + H+ [periplasm] <-> L-Glutamate [cytosol] + H+ [cytosol]. ijo1366_T_ECOLI_1809_GLUt2rpp, no gene assigned.
- glu-L [periplasm] + 4abut [cytosol] <-> L-Glutamate [cytosol] + 4abut [periplasm]. ijo1366_T_ECOLI_1440_GLUABUTt7pp, no gene assigned.
- H+ [periplasm] + 4abut [periplasm] -> H+ [cytosol] + 4abut [cytosol]. ijo1366_T_ECOLI_1442_ABUTt2pp, no gene assigned.
- 4abut [extracellular space] <-> 4abut [periplasm]. ijo1366_T_ECOLI_1441_ABUTtex, no gene assigned.
- 3 H+ [periplasm] + 2 na1 [cytosol] -> 3 H+ [cytosol] + 2 na1 [periplasm]. ijo1366_T_ECOLI_1375_NAt3_1p5pp, no gene assigned.
- ser-L [periplasm] + na1 [periplasm] -> L-Serine [cytosol] + na1 [cytosol]. ijo1366_T_ECOLI_1972_SERt4pp, no gene assigned.
- ser-L [periplasm] + H+ [periplasm] <-> L-Serine [cytosol] + H+ [cytosol]. ijo1366_T_ECOLI_1877_SERt2rpp, no gene assigned.
- Ca2+ [cytosol] + na1 [periplasm] <-> ca2 [periplasm] + na1 [cytosol]. ijo1366_T_ECOLI_1647_CAt6pp, no gene assigned.
- ca2 [extracellular space] <-> ca2 [periplasm]. ijo1366_T_ECOLI_1648_CA2tex, no gene assigned.
- ac [periplasm] + na1 [periplasm] -> Acetate [cytosol] + na1 [cytosol]. ijo1366_T_ECOLI_1448_ACt4pp, no gene assigned.
- ac [periplasm] + H+ [periplasm] <-> Acetate [cytosol] + H+ [cytosol]. ijo1366_T_ECOLI_1447_ACt2rpp, no gene assigned.
- glyclt [periplasm] + na1 [periplasm] -> glyclt [cytosol] + na1 [cytosol]. ijo1366_T_ECOLI_1827_GLYCLTt4pp, no gene assigned.
- H+ [periplasm] + glyclt [periplasm] <-> H+ [cytosol] + glyclt [cytosol]. ijo1366_T_ECOLI_1826_GLYCLTt2rpp, no gene assigned.
- pro-L [periplasm] + na1 [periplasm] -> L-Proline [cytosol] + na1 [cytosol]. ijo1366_T_ECOLI_1971_PROt4pp, no gene assigned.
- H+ [periplasm] + pro-L [periplasm] <-> H+ [cytosol] + L-Proline [cytosol]. ijo1366_T_ECOLI_1871_PROt2rpp, no gene assigned.
- ppa [periplasm] + na1 [periplasm] -> ppa [cytosol] + na1 [cytosol]. ijo1366_T_ECOLI_1970_PPAt4pp, no gene assigned.
- thr-L [periplasm] + na1 [periplasm] -> L-Threonine [cytosol] + na1 [cytosol]. ijo1366_T_ECOLI_1973_THRt4pp, no gene assigned.
- H+ [periplasm] + L-Threonine [cytosol] -> H+ [cytosol] + thr-L [periplasm]. ijo1366_T_ECOLI_1880_THRt2pp, no gene assigned.
- H2O [cytosol] + ATP [cytosol] + thr-L [periplasm] -> ADP [cytosol] + Phosphate [cytosol] + H+ [cytosol] + L-Threonine [cytosol]. ijo1366_T_ECOLI_1636_THRabcpp, no gene assigned.
- H+ [periplasm] + thr-L [periplasm] <-> H+ [cytosol] + L-Threonine [cytosol]. ijo1366_T_ECOLI_1881_THRt2rpp, no gene assigned.
- thr-L [extracellular space] <-> thr-L [periplasm]. ijo1366_T_ECOLI_2039_THRtex, no gene assigned.
- inost [periplasm] + na1 [periplasm] -> inost [cytosol] + na1 [cytosol]. ijo1366_T_ECOLI_1918_INOSTt4pp, no gene assigned.
- L-Alanine [periplasm] + na1 [periplasm] -> L-Alanine [cytosol] + na1 [cytosol]. ijo1366_T_ECOLI_1487_ALAt4pp, no gene assigned.
- L-Alanine [periplasm] + H+ [periplasm] <-> L-Alanine [cytosol] + H+ [cytosol]. ijo1366_ALAt2pp_copy2, no gene assigned.
- glcur1p [extracellular space] <-> glcur1p [periplasm]. ijo1366_T_ECOLI_1806_GLCUR1Ptex, no gene assigned.
- galt [extracellular space] <-> galt [periplasm]. ijo1366_T_ECOLI_1785_GALTtex, no gene assigned.
- Phosphoenolpyruvate [cytosol] + galt [periplasm] -> Pyruvate [cytosol] + galt1p [cytosol]. ijo1366_T_ECOLI_1786_GALTptspp, no gene assigned.
- g3ps [extracellular space] <-> g3ps [periplasm]. ijo1366_T_ECOLI_1772_G3PStex, no gene assigned.
- H2O [cytosol] + ATP [cytosol] + g3ps [periplasm] -> ADP [cytosol] + Phosphate [cytosol] + H+ [cytosol] + g3ps [cytosol]. ijo1366_T_ECOLI_1563_G3PSabcpp, no gene assigned.
- 4hba [cytosol] -> 4hba [extracellular space]. T_ECOLI_254_DM_4HBA, no gene assigned.
- H2O [cytosol] + ATP [cytosol] + Phosphatidylglycerol (dihexadec-9-enoyl, n-C16:1) [cytosol] -> ADP [cytosol] + Phosphate [cytosol] + H+ [cytosol] + pg161 [periplasm]. ijo1366_T_ECOLI_1615_PG161abcpp, no gene assigned.
- acgam1p [extracellular space] <-> acgam1p [periplasm]. ijo1366_T_ECOLI_1457_ACGAM1Ptex, no gene assigned.
- zn2 [extracellular space] <-> Zn2+ [periplasm]. ijo1366_T_ECOLI_2074_Zn2tex, no gene assigned.
- H2O [cytosol] + ATP [cytosol] + Zn2+ [periplasm] -> ADP [cytosol] + Phosphate [cytosol] + Zn2+ [cytosol] + H+ [cytosol]. ijo1366_T_ECOLI_1642_ZNabcpp, no gene assigned.
- Zn2+ [cytosol] + H+ [periplasm] -> Zn2+ [periplasm] + H+ [cytosol]. ijo1366_T_ECOLI_1896_ZN2t3pp, no gene assigned.
- Zn2+ [periplasm] -> Zn2+ [cytosol]. ijo1366_T_ECOLI_2075_ZN2tpp, no gene assigned.
- H2O [cytosol] + ATP [cytosol] + Zn2+ [cytosol] -> ADP [cytosol] + Phosphate [cytosol] + Zn2+ [periplasm] + H+ [cytosol]. ijo1366_T_ECOLI_1641_ZN2abcpp, no gene assigned.
- etha [extracellular space] <-> etha [periplasm]. ijo1366_T_ECOLI_1723_ETHAtex, no gene assigned.
- H+ [periplasm] + etha [periplasm] -> H+ [cytosol] + etha [cytosol]. ijo1366_T_ECOLI_1724_ETHAt2pp, no gene assigned.
- H2O [cytosol] + ATP [cytosol] + 1,2-ditetradecanoyl-sn-glycerol 3-phosphate [cytosol] -> ADP [cytosol] + Phosphate [cytosol] + H+ [cytosol] + pa140 [periplasm]. ijo1366_T_ECOLI_1598_PA140abcpp, no gene assigned.
- 2agpg160 [periplasm] -> 2-Acyl-sn-glycero-3-phosphoglycerol (n-C16:0) [cytosol]. ijo1366_T_ECOLI_1414_2AGPG160tipp, no gene assigned.
- acgam [extracellular space] <-> acgam [periplasm]. ijo1366_T_ECOLI_1455_ACGAtex, no gene assigned.
- Phosphoenolpyruvate [cytosol] + acgam [periplasm] -> Pyruvate [cytosol] + acgam6p [cytosol]. ijo1366_T_ECOLI_1456_ACGAptspp, no gene assigned.
- ethso3 [extracellular space] <-> ethso3 [periplasm]. ijo1366_T_ECOLI_1725_ETHSO3tex, no gene assigned.
- H2O [cytosol] + ATP [cytosol] + ethso3 [periplasm] -> ADP [cytosol] + Phosphate [cytosol] + H+ [cytosol] + Ethanesulfonate [cytosol]. ijo1366_T_ECOLI_1550_ETHSO3abcpp, no gene assigned.
- for [extracellular space] <-> for [periplasm]. ijo1366_T_ECOLI_1750_FORtex, no gene assigned.
- for [periplasm] + 2 H+ [cytosol] + Q [cytosol] -> CO2 [cytosol] + H+ [periplasm] + QH2 [cytosol]. ECOLI_1752_FDH4pp_nottransport, no gene assigned.
- Nitrate [periplasm] + QH2 [cytosol] -> H2O [periplasm] + Nitrite [periplasm] + Q [cytosol]. ijo1366_ECOLI_1987_NO3R1bpp_nottransport, no gene assigned.
- 2 H+ [periplasm] + Nitrite [periplasm] + 3 Menaquinol [cytosol] -> 2 H2O [periplasm] + 3 mql7 [cytosol] + nh4 [periplasm]. ijo1366_T_ECOLI_1366_NTRIR4pp, no gene assigned.
- 2 H+ [cytosol] + H2 [cytosol] + mql7 [cytosol] -> 2 H+ [periplasm] + Menaquinol [cytosol]. ijo1366_T_ECOLI_1360_HYD2pp, no gene assigned.
- Menaquinol [cytosol] + DMSO [periplasm] -> H2O [periplasm] + Methyl sulfide [periplasm] + mql7 [cytosol]. ijo1366_ECOLI_1709_DMSOR1pp_nottransport, no gene assigned.
- dms [extracellular space] <-> Methyl sulfide [periplasm]. ijo1366_T_ECOLI_1707_DMStex, no gene assigned.
- NADH [cytosol] + 4 H+ [cytosol] + mql7 [cytosol] -> NAD [cytosol] + 3 H+ [periplasm] + Menaquinol [cytosol]. ijo1366_T_ECOLI_1379_NADH17pp, no gene assigned.
- Nitrate [periplasm] + Menaquinol [cytosol] -> H2O [periplasm] + Nitrite [periplasm] + mql7 [cytosol]. ijo1366_ECOLI_1963_NO3R2bpp_nottransport, no gene assigned.
- H+ [periplasm] + Nitrite [periplasm] <-> H+ [cytosol] + no2 [cytosol]. ijo1366_T_ECOLI_1866_NO2t2rpp, no gene assigned.
- no2 [cytosol] + Nitrate [periplasm] -> Nitrite [periplasm] + no3 [cytosol]. ijo1366_T_ECOLI_1984_NO3t7pp, no gene assigned.
- 2 H+ [periplasm] + Nitrite [periplasm] + 3 QH2 [cytosol] -> 2 H2O [periplasm] + 3 Q [cytosol] + nh4 [periplasm]. ijo1366_T_ECOLI_1371_NTRIR3pp, no gene assigned.
- H2O [periplasm] + glc-D [periplasm] + Q [cytosol] -> H+ [periplasm] + glcn [periplasm] + QH2 [cytosol]. ijo1366_ECOLI_1798_GLCDpp_nottransport, no gene assigned.
- 0.5 O2 [cytosol] + 4 H+ [cytosol] + QH2 [cytosol] -> H2O [cytosol] + 4 H+ [periplasm] + Q [cytosol]. ijo1366_T_ECOLI_1378_CYTBO3_4pp, no gene assigned.
- NADH [cytosol] + 4 H+ [cytosol] + Q [cytosol] -> NAD [cytosol] + 3 H+ [periplasm] + QH2 [cytosol]. ijo1366_T_ECOLI_1380_NADH16pp, no gene assigned.
- 2 H+ [cytosol] + no3 [cytosol] + QH2 [cytosol] -> H2O [cytosol] + 2 H+ [periplasm] + no2 [cytosol] + Q [cytosol]. ijo1366_T_ECOLI_1365_NO3R1pp, no gene assigned.
- 2 H+ [cytosol] + H2 [cytosol] + Q [cytosol] -> 2 H+ [periplasm] + QH2 [cytosol]. ijo1366_T_ECOLI_1361_HYD1pp, no gene assigned.
- 0.5 O2 [cytosol] + 2 H+ [cytosol] + QH2 [cytosol] -> H2O [cytosol] + 2 H+ [periplasm] + Q [cytosol]. ijo1366_T_ECOLI_1359_CYTBDpp, no gene assigned.
- for [periplasm] + 2 H+ [cytosol] + Q [cytosol] -> co2 [periplasm] + H+ [periplasm] + QH2 [cytosol]. Formate dehydrogenase (quinone-8) (periplasm), no gene assigned.
- no2 [extracellular space] <-> Nitrite [periplasm]. ijo1366_T_ECOLI_1985_NO2tex, no gene assigned.
- 2 H+ [cytosol] + no3 [cytosol] + Menaquinol [cytosol] -> H2O [cytosol] + 2 H+ [periplasm] + no2 [cytosol] + mql7 [cytosol]. ijo1366_T_ECOLI_1364_NO3R2pp, no gene assigned.
- for [periplasm] + 2 H+ [cytosol] + mql7 [cytosol] -> CO2 [cytosol] + H+ [periplasm] + Menaquinol [cytosol]. ECOLI_1751_FDH5pp_nottransport, no gene assigned.
- 0.5 O2 [cytosol] + 2 H+ [cytosol] + Menaquinol [cytosol] -> H2O [cytosol] + 2 H+ [periplasm] + mql7 [cytosol]. ijo1366_T_ECOLI_1363_CYTBD2pp, no gene assigned.
- for [periplasm] + 2 H+ [cytosol] + mql7 [cytosol] -> co2 [periplasm] + H+ [periplasm] + Menaquinol [cytosol]. Formate Dehydrogenase (menaquinone-8) (periplasm), no gene assigned.
- H+ [periplasm] + tmao [periplasm] + Menaquinol [cytosol] -> H2O [periplasm] + tma [periplasm] + mql7 [cytosol]. ijo1366_ECOLI_1863_TMAOR1pp_nottransport, no gene assigned.
- tma [extracellular space] <-> tma [periplasm]. ijo1366_T_ECOLI_2043_TMAtex, no gene assigned.
- for [periplasm] + H+ [periplasm] -> for [cytosol] + H+ [cytosol]. ijo1366_T_ECOLI_1753_FORt2pp, no gene assigned.
- for [cytosol] -> for [periplasm]. ijo1366_T_ECOLI_1749_FORtppi, no gene assigned.
- glyc3p [extracellular space] <-> glyc3p [periplasm]. ijo1366_T_ECOLI_1823_GLYC3Ptex, no gene assigned.
- H2O [cytosol] + ATP [cytosol] + glyc3p [periplasm] -> ADP [cytosol] + Phosphate [cytosol] + H+ [cytosol] + Glycerol-3-phosphate [cytosol]. ijo1366_T_ECOLI_1569_GLYC3Pabcpp, no gene assigned.
- Phosphate [cytosol] + glyc3p [periplasm] -> Phosphate [periplasm] + Glycerol-3-phosphate [cytosol]. ijo1366_T_ECOLI_1824_GLYC3Pt6pp, no gene assigned.
- nh4 [extracellular space] <-> nh4 [periplasm]. ijo1366_T_ECOLI_1976_NH4tex, no gene assigned.
- fald [extracellular space] <-> fald [periplasm]. ijo1366_T_ECOLI_1730_FALDtex, no gene assigned.
- fald [periplasm] <-> Formaldehyde [cytosol]. ijo1366_T_ECOLI_1731_FALDtpp, no gene assigned.
- pser-L [extracellular space] <-> pser-L [periplasm]. ijo1366_T_ECOLI_2016_PSERtex, no gene assigned.
- mal-L [extracellular space] <-> mal-L [periplasm]. ijo1366_T_ECOLI_1936_MALtex, no gene assigned.
- 3 H+ [periplasm] + mal-L [periplasm] -> 3 H+ [cytosol] + L-Malate [cytosol]. ijo1366_T_ECOLI_1376_MALt2_3pp, no gene assigned.
- H+ [periplasm] + L-Malate [cytosol] -> H+ [cytosol] + mal-L [periplasm]. L-malate transport out via proton antiport (periplasm), no gene assigned.
- 2 H+ [periplasm] + mal-L [periplasm] -> 2 H+ [cytosol] + L-Malate [cytosol]. ijo1366_T_ECOLI_1368_MALt2_2pp, no gene assigned.
- H+ [periplasm] + cbl1 [extracellular space] -> H+ [cytosol] + cbl1 [periplasm]. ijo1366_T_ECOLI_1650_CBL1tonex, no gene assigned.
- H2O [cytosol] + ATP [cytosol] + cbl1 [periplasm] -> ADP [cytosol] + Phosphate [cytosol] + H+ [cytosol] + cbl1 [cytosol]. ijo1366_T_ECOLI_1525_CBL1abcpp, no gene assigned.
- cys-L [extracellular space] <-> cys-L [periplasm]. ijo1366_T_ECOLI_1687_CYStex, no gene assigned.
- H2O [cytosol] + ATP [cytosol] + cys-L [periplasm] -> ADP [cytosol] + Phosphate [cytosol] + H+ [cytosol] + L-Cysteine [cytosol]. ijo1366_T_ECOLI_1549_CYSabcpp, no gene assigned.
- H2O [cytosol] + ATP [cytosol] + L-Cysteine [cytosol] -> ADP [cytosol] + Phosphate [cytosol] + H+ [cytosol] + cys-L [periplasm]. ijo1366_T_ECOLI_1548_CYSabc2pp, no gene assigned.
- L-Cysteine [cytosol] -> cys-L [periplasm]. ijo1366_T_ECOLI_1686_CYStpp, no gene assigned.
- H+ [periplasm] + fe3hox-un [cytosol] -> H+ [cytosol] + fe3hox-un [periplasm]. T_ECOLI_1739_FE3HOXUtex, no gene assigned.
- H+ [periplasm] + fe3hox-un [periplasm] -> H+ [cytosol] + fe3hox-un [extracellular space]. T_ECOLI_1740_FE3HOXUtpp, no gene assigned.
- H+ [periplasm] + fe3hox-un [periplasm] -> H+ [cytosol] + fe3hox-un [extracellular space]. Fe(III)hydroxamate unloaded secretion (extracellular), no gene assigned.
- galct-D [extracellular space] <-> galct-D [periplasm]. ijo1366_T_ECOLI_1779_GALCTtex, no gene assigned.
- H+ [periplasm] + galct-D [periplasm] <-> H+ [cytosol] + galct-D [cytosol]. ijo1366_T_ECOLI_1780_GALCTt2rpp, no gene assigned.
- cys-D [extracellular space] <-> D-Cysteine [periplasm]. ijo1366_T_ECOLI_1685_CYSDtex, no gene assigned.
- H2O [cytosol] + ATP [cytosol] + D-Cysteine [periplasm] -> ADP [cytosol] + Phosphate [cytosol] + H+ [cytosol] + D-Cysteine [cytosol]. ijo1366_T_ECOLI_1547_CYSDabcpp, no gene assigned.
- gmp [extracellular space] <-> gmp [periplasm]. ijo1366_T_ECOLI_1828_GMPtex, no gene assigned.
- gal-bD [extracellular space] <-> gal-bD [periplasm]. ijo1366_T_ECOLI_1775_GALBDtex, no gene assigned.
- H2O [cytosol] + ATP [cytosol] + Phosphatidylethanolamine (didodecanoyl, n-C12:0) [cytosol] -> ADP [cytosol] + Phosphate [cytosol] + H+ [cytosol] + pe120 [periplasm]. ijo1366_T_ECOLI_1604_PE120abcpp, no gene assigned.
- co2 [periplasm] <-> CO2 [cytosol]. ijo1366_T_ECOLI_1662_CO2tpp, no gene assigned.
- xmp [extracellular space] <-> xmp [periplasm]. ijo1366_T_ECOLI_2070_XMPtex, no gene assigned.
- 12dgr181 [periplasm] -> 1,2-Diacyl-sn-glycerol (dioctadec-11-enoyl, n-C18:1) [cytosol]. ijo1366_T_ECOLI_1387_12DGR181tipp, no gene assigned.
- 2hdec9eg3p [periplasm] -> 2-hexadec-9-enoyl-sn-glycerol 3-phosphate [cytosol]. ijo1366_T_ECOLI_1425_2AGPA161tipp, no gene assigned.
- Pyruvate [extracellular space] <-> pyr [periplasm]. ijo1366_T_ECOLI_2018_PYRtex, no gene assigned.
- trp-L [extracellular space] <-> trp-L [periplasm]. ijo1366_T_ECOLI_2046_TRPtex, no gene assigned.
- trp-L [periplasm] + H+ [periplasm] <-> L-Tryptophan [cytosol] + H+ [cytosol]. ijo1366_T_ECOLI_1885_TRPt2rpp, no gene assigned.
- psclys [extracellular space] <-> psclys [periplasm]. ijo1366_T_ECOLI_2015_PSCLYStex, no gene assigned.
- H+ [periplasm] + psclys [periplasm] -> H+ [cytosol] + Psicoselysine [cytosol]. ijo1366_T_ECOLI_1872_PSCLYSt2pp, no gene assigned.
- 2agpg141 [periplasm] -> 2-Acyl-sn-glycero-3-phosphoglycerol (n-C14:1) [cytosol]. ijo1366_T_ECOLI_1413_2AGPG141tipp, no gene assigned.
- H+ [periplasm] + anhgm3p [periplasm] -> H+ [cytosol] + N-Acetyl-D-glucosamine(anhydrous)N-Acetylmuramyl-tripeptide [cytosol]. ijo1366_ECOLI_1497_AGM3Pt2pp_nottransport, no gene assigned.
- 12ppd-S [extracellular space] <-> 12ppd-S [periplasm]. ijo1366_T_ECOLI_1390_12PPDStex, no gene assigned.
- 12ppd-S [periplasm] <-> 12ppd-S [cytosol]. ijo1366_T_ECOLI_1391_12PPDStpp, no gene assigned.
- ser-D [extracellular space] <-> ser-D [periplasm]. ijo1366_T_ECOLI_2023_DSERtex, no gene assigned.
- H+ [periplasm] + ser-D [periplasm] -> H+ [cytosol] + ser-D [cytosol]. ijo1366_T_ECOLI_1876_DSERt2pp, no gene assigned.
- H2O [cytosol] + ATP [cytosol] + Phosphatidylglycerophosphate (dihexadec-9-enoyl, n-C16:1) [cytosol] -> ADP [cytosol] + Phosphate [cytosol] + H+ [cytosol] + pgp161 [periplasm]. ijo1366_T_ECOLI_1622_PGP161abcpp, no gene assigned.
- gal [extracellular space] <-> gal [periplasm]. ijo1366_T_ECOLI_1776_GALtex, no gene assigned.
- H2O [cytosol] + ATP [cytosol] + gal [periplasm] -> ADP [cytosol] + Phosphate [cytosol] + H+ [cytosol] + gal [cytosol]. ijo1366_T_ECOLI_1564_GALabcpp, no gene assigned.
- H+ [periplasm] + gal [periplasm] -> H+ [cytosol] + gal [cytosol]. ijo1366_T_ECOLI_1777_GALt2pp, no gene assigned.
- 3'-CMP [extracellular space] <-> 3cmp [periplasm]. ijo1366_T_ECOLI_1433_3CMPtex, no gene assigned.
- chol [extracellular space] <-> chol [periplasm]. ijo1366_T_ECOLI_1655_CHLtex, no gene assigned.
- H2O [cytosol] + ATP [cytosol] + chol [periplasm] -> ADP [cytosol] + Phosphate [cytosol] + H+ [cytosol] + chol [cytosol]. ijo1366_T_ECOLI_1528_CHLabcpp, no gene assigned.
- H+ [periplasm] + chol [periplasm] -> H+ [cytosol] + chol [cytosol]. ijo1366_T_ECOLI_1656_CHLt2pp, no gene assigned.
- LalaDgluMdapDala [extracellular space] <-> LalaDgluMdapDala [periplasm]. ijo1366_T_ECOLI_1927_4PEPTtex, no gene assigned.
- H2O [cytosol] + ATP [cytosol] + LalaDgluMdapDala [periplasm] -> ADP [cytosol] + Phosphate [cytosol] + H+ [cytosol] + L-alanine-D-glutamate-meso-2,6-diaminoheptanedioate-D-alanine [cytosol]. ijo1366_ECOLI_1928_4PEPTabcpp_nottransport, no gene assigned.
- acgal [extracellular space] <-> acgal [periplasm]. ijo1366_T_ECOLI_1453_ACGALtex, no gene assigned.
- ni2 [extracellular space] <-> ni2 [periplasm]. ijo1366_T_ECOLI_1978_NI2tex, no gene assigned.
- H2O [cytosol] + ATP [cytosol] + ni2 [periplasm] -> ADP [cytosol] + Phosphate [cytosol] + H+ [cytosol] + ni2 [cytosol]. ijo1366_T_ECOLI_1595_NI2uabcpp, no gene assigned.
- H2O [cytosol] + ATP [cytosol] + ni2 [cytosol] -> ADP [cytosol] + Phosphate [cytosol] + H+ [cytosol] + ni2 [periplasm]. ijo1366_T_ECOLI_1594_NI2abcpp, no gene assigned.
- ni2 [periplasm] -> ni2 [cytosol]. ijo1366_T_ECOLI_1979_NI2tpp, no gene assigned.
- H+ [periplasm] + ni2 [cytosol] -> H+ [cytosol] + ni2 [periplasm]. ijo1366_T_ECOLI_1865_NI2t3pp, no gene assigned.
- etoh [extracellular space] <-> etoh [periplasm]. ijo1366_T_ECOLI_1726_ETOHtex, no gene assigned.
- H+ [periplasm] + etoh [periplasm] <-> H+ [cytosol] + etoh [cytosol]. T_ECOLI_1727_ETOHt2rpp, no gene assigned.
- etoh [periplasm] <-> etoh [cytosol]. Ethanol reversible transport via diffusion (periplasm), no gene assigned.
- 23cgmp [extracellular space] <-> 23cgmp [periplasm]. ijo1366_T_ECOLI_1398_23CGMPtex, no gene assigned.
- H2O [cytosol] + ATP [cytosol] + 1,2-didodecanoyl-sn-glycerol 3-phosphate [cytosol] -> ADP [cytosol] + Phosphate [cytosol] + H+ [cytosol] + pa120 [periplasm]. ijo1366_T_ECOLI_1597_PA120abcpp, no gene assigned.
- oxam [cytosol] -> oxam [extracellular space]. T_ECOLI_1115_DM_OXAM, no gene assigned.
- H2O [cytosol] + ATP [cytosol] + Phosphatidylglycerol (ditetradecanoyl, n-C14:0) [cytosol] -> ADP [cytosol] + Phosphate [cytosol] + H+ [cytosol] + pg140 [periplasm]. ijo1366_T_ECOLI_1612_PG140abcpp, no gene assigned.
- acmana [extracellular space] <-> acmana [periplasm]. ijo1366_T_ECOLI_1458_ACMANAtex, no gene assigned.
- Phosphoenolpyruvate [cytosol] + acmana [periplasm] -> Pyruvate [cytosol] + acmanap [cytosol]. ijo1366_T_ECOLI_1459_ACMANAptspp, no gene assigned.
- 2ddglcn [extracellular space] <-> 2ddglcn [periplasm]. ijo1366_T_ECOLI_1419_DDGLCNtex, no gene assigned.
- H+ [periplasm] + 2ddglcn [periplasm] <-> H+ [cytosol] + 2ddglcn [cytosol]. ijo1366_T_ECOLI_1420_DDGLCNt2rpp, no gene assigned.
- g6p [extracellular space] <-> g6p [periplasm]. ijo1366_T_ECOLI_1773_G6Ptex, no gene assigned.
- 2 Phosphate [cytosol] + g6p [periplasm] -> 2 Phosphate [periplasm] + D-glucose-6-phosphate [cytosol]. ijo1366_T_ECOLI_1774_G6Pt6_2pp, no gene assigned.
- H2O [cytosol] + ATP [cytosol] + Phosphatidylglycerol (dioctadec-11-enoyl, n-C18:1) [cytosol] -> ADP [cytosol] + Phosphate [cytosol] + H+ [cytosol] + pg181 [periplasm]. ijo1366_T_ECOLI_1617_PG181abcpp, no gene assigned.
- o2 [extracellular space] <-> O2 [periplasm]. ijo1366_T_ECOLI_1990_O2tex, no gene assigned.
- cyan [extracellular space] <-> cyan [periplasm]. ijo1366_T_ECOLI_1682_CYANtex, no gene assigned.
- hxan [extracellular space] <-> hxan [periplasm]. ijo1366_T_ECOLI_1911_HYXNtex, no gene assigned.
- hxan [periplasm] <-> HYXN [cytosol]. ijo1366_T_ECOLI_1912_HYXNtpp, no gene assigned.
- Acetaldehyde [extracellular space] <-> acald [periplasm]. ijo1366_T_ECOLI_1451_ACALDtex, no gene assigned.
- acald [periplasm] <-> Acetaldehyde [cytosol]. ijo1366_T_ECOLI_1452_ACALDtpp, no gene assigned.
- H2O [cytosol] + ATP [cytosol] + Phosphatidylethanolamine (ditetradec-7-enoyl, n-C14:1) [cytosol] -> ADP [cytosol] + Phosphate [cytosol] + H+ [cytosol] + pe141 [periplasm]. ijo1366_T_ECOLI_1606_PE141abcpp, no gene assigned.
- cynt [extracellular space] <-> cynt [periplasm]. ijo1366_T_ECOLI_1683_CYNTtex, no gene assigned.
- H+ [periplasm] + cynt [periplasm] -> H+ [cytosol] + cynt [cytosol]. ijo1366_T_ECOLI_1684_CYNTt2pp, no gene assigned.
- 3hpppn [extracellular space] <-> 3hpppn [periplasm]. ijo1366_T_ECOLI_1437_HPPPNtex, no gene assigned.
- 3hpppn [periplasm] + H+ [periplasm] <-> 3-(3-hydroxy-phenyl)propionate [cytosol] + H+ [cytosol]. ijo1366_T_ECOLI_1438_HPPPNt2rpp, no gene assigned.
- H+ [periplasm] + hom-L [cytosol] -> H+ [cytosol] + hom-L [periplasm]. ijo1366_T_ECOLI_1841_HOMt2pp, no gene assigned.
- hom-L [extracellular space] <-> hom-L [periplasm]. ijo1366_T_ECOLI_1909_HOMtex, no gene assigned.
- frulys [extracellular space] <-> frulys [periplasm]. ijo1366_T_ECOLI_1757_FRULYStex, no gene assigned.
- H+ [periplasm] + frulys [periplasm] -> H+ [cytosol] + Fructoselysine [cytosol]. ijo1366_T_ECOLI_1758_FRULYSt2pp, no gene assigned.
- galur [extracellular space] <-> galur [periplasm]. ijo1366_T_ECOLI_1787_GALURtex, no gene assigned.
- H+ [periplasm] + galur [periplasm] <-> H+ [cytosol] + galur [cytosol]. ijo1366_T_ECOLI_1788_GALURt2rpp, no gene assigned.
- gam [extracellular space] <-> gam [periplasm]. ijo1366_T_ECOLI_1789_GAMtex, no gene assigned.
- Phosphoenolpyruvate [cytosol] + gam [periplasm] -> Pyruvate [cytosol] + gam6p [cytosol]. ijo1366_T_ECOLI_1790_GAMptspp, no gene assigned.
- Glucuronate [extracellular space] <-> glcur [periplasm]. ijo1366_T_ECOLI_1804_GLCURtex, no gene assigned.
- H+ [periplasm] + glcur [periplasm] <-> H+ [cytosol] + glcur [cytosol]. ijo1366_T_ECOLI_1805_GLCURt2rpp, no gene assigned.
- so3 [extracellular space] <-> so3 [periplasm]. ijo1366_T_ECOLI_2028_SO3tex, no gene assigned.
- his-L [extracellular space] <-> his-L [periplasm]. ijo1366_T_ECOLI_1908_HIStex, no gene assigned.
- H+ [periplasm] + his-L [periplasm] <-> H+ [cytosol] + L-Histidine [cytosol]. ijo1366_T_ECOLI_1840_HISt2rpp, no gene assigned.
- H2O [cytosol] + ATP [cytosol] + his-L [periplasm] -> ADP [cytosol] + Phosphate [cytosol] + H+ [cytosol] + L-Histidine [cytosol]. ijo1366_T_ECOLI_1573_HISabcpp, no gene assigned.
- H2O [cytosol] + ATP [cytosol] + Phosphate [periplasm] -> ADP [cytosol] + 2 Phosphate [cytosol] + H+ [cytosol]. ijo1366_T_ECOLI_1626_PIuabcpp, no gene assigned.
- cu2 [extracellular space] <-> cu2 [periplasm]. ijo1366_T_ECOLI_1680_CU2tex, no gene assigned.
- cu2 [periplasm] -> cu2 [cytosol]. ijo1366_T_ECOLI_1681_CU2tpp, no gene assigned.
- H2O [cytosol] + ATP [cytosol] + cu2 [cytosol] -> ADP [cytosol] + Phosphate [cytosol] + H+ [cytosol] + cu2 [periplasm]. ijo1366_T_ECOLI_1546_CU2abcpp, no gene assigned.
- gly [extracellular space] <-> gly [periplasm]. ijo1366_T_ECOLI_1811_GLYtex, no gene assigned.
- gly [periplasm] + H+ [periplasm] -> Glycine [cytosol] + H+ [cytosol]. ijo1366_T_ECOLI_1812_GLYt2pp, no gene assigned.
- xtsn [extracellular space] <-> xtsn [periplasm]. ijo1366_T_ECOLI_2071_XTSNtex, no gene assigned.
- H+ [periplasm] + xtsn [periplasm] <-> H+ [cytosol] + xtsn [cytosol]. ijo1366_T_ECOLI_1893_XTSNt2rpp, no gene assigned.
- val-L [extracellular space] <-> L-Valine [periplasm]. ijo1366_T_ECOLI_2067_VALtex, no gene assigned.
- H+ [periplasm] + L-Valine [periplasm] <-> H+ [cytosol] + L-Valine [cytosol]. ijo1366_T_ECOLI_1891_VALt2rpp, no gene assigned.
- H2O [cytosol] + ATP [cytosol] + L-Valine [periplasm] -> ADP [cytosol] + Phosphate [cytosol] + H+ [cytosol] + L-Valine [cytosol]. ijo1366_T_ECOLI_1639_VALabcpp, no gene assigned.
- hxa [extracellular space] <-> hxa [periplasm]. ijo1366_T_ECOLI_1910_HXAtex, no gene assigned.
- ATP [cytosol] + CoA [cytosol] + H+ [periplasm] + hxa [periplasm] -> PPi [cytosol] + AMP [cytosol] + H+ [cytosol] + hxcoa [cytosol]. ijo1366_ECOLI_1533_FACOAL60t2pp_nottransport, no gene assigned.
- H+ [periplasm] + hxa [periplasm] <-> H+ [cytosol] + hxa [cytosol]. ijo1366_T_ECOLI_1842_HEXt2rpp, no gene assigned.
- 2agpe141 [periplasm] -> 2-Acyl-sn-glycero-3-phosphoethanolamine (n-C14:1) [cytosol]. ijo1366_T_ECOLI_1406_2AGPE141tipp, no gene assigned.
- H2O [cytosol] + ATP [cytosol] + Heme [cytosol] -> ADP [cytosol] + Phosphate [cytosol] + pheme [periplasm] + H+ [cytosol]. ijo1366_T_ECOLI_1625_PHEMEabcpp, no gene assigned.
- pheme [periplasm] -> pheme [extracellular space]. ijo1366_T_ECOLI_2005_PHEMEtiex, no gene assigned.
- 23dappa [extracellular space] <-> 23dappa [periplasm]. ijo1366_T_ECOLI_1400_23DAPPAtex, no gene assigned.
- H+ [periplasm] + 23dappa [periplasm] -> H+ [cytosol] + 2,3-Diaminopropionate [cytosol]. ijo1366_T_ECOLI_1401_23DAPPAt2pp, no gene assigned.